Folate metabolism in Citrobacter freundii UCI 31
Subsystem of AGORA 1.03 Citrobacter freundii UCI 31, a genome-scale metabolic model of Citrobacter freundii UCI 31. It holds 26 reactions and 19 genes.

reaction | equation | compartment | EC | gene rule | PMID
4-amino-4-deoxychorismate synthase | chorismate + L-glutamine -> 4-amino-4-deoxychorismate + L-glutamate(1-) | cytosol | 2.6.1.85 | g.212102.CDS.4136 or g.212102.CDS.2970 or g.212102.CDS.2473 | -
4-aminobenzoate synthase | 4-amino-4-deoxychorismate -> 4-Aminobenzoate + proton + pyruvate | cytosol | 4.1.3.38 | g.212102.CDS.1858 | -
dihydropteroate synthase | 2-Amino-4-hydroxy-6-hydroxymethyl-7,8-dihydropteridine + 4-Aminobenzoate -> Dihydropteroate + Water | cytosol | - | g.212102.CDS.3540 | -
dihydrofolate synthase | ATP + Dihydropteroate + L-glutamate(1-) -> ADP + 7,8-Dihydrofolate + proton + hydrogenphosphate | cytosol | 6.3.2.12, 6.3.2.17 | g.212102.CDS.2018 and g.212102.CDS.2018 | -
dihydrofolate reductase | 7,8-Dihydrofolate + Nicotinamide adenine dinucleotide phosphate <-> Folate + Nicotinamide adenine dinucleotide phosphate - reduced | cytosol | - | g.212102.CDS.1427 or g.212102.CDS.134 | -
Dihydrofolate Reductase | 7,8-Dihydrofolate + proton + Nicotinamide adenine dinucleotide phosphate - reduced <-> Nicotinamide adenine dinucleotide phosphate + 5,6,7,8-Tetrahydrofolate | cytosol | 1.5.1.3 | g.212102.CDS.1427 or g.212102.CDS.134 | -
TetrahydrofolateL-glutamate gamma-ligase (ADP-forming) | ATP + L-glutamate(1-) + 5,6,7,8-Tetrahydrofolate -> ADP + proton + hydrogenphosphate + Tetrahydrofolyl-[Glu](2) | cytosol | 6.3.2.17 | g.212102.CDS.2018 and g.212102.CDS.2018 | -
Glutamate formiminotransferase (EC 2.1.2.5) @ Glutamate formyltransferase | 5-Formiminotetrahydrofolate + L-glutamate(1-) <-> N-Formimidoyl-L-glutamate + proton + 5,6,7,8-Tetrahydrofolate | cytosol | - | g.212102.CDS.3541 | -
Glycine Cleavage System | Glycine + Nicotinamide adenine dinucleotide + 5,6,7,8-Tetrahydrofolate -> carbon dioxide + 5,10-Methylenetetrahydrofolate + Nicotinamide adenine dinucleotide - reduced + Ammonium | cytosol | 1.4.4.2, 1.8.1.4, 2.1.2.10 | g.212102.CDS.2565 | -
methylenetetrahydrofolate reductase NADPH2 | 5-Methyltetrahydrofolate + Nicotinamide adenine dinucleotide phosphate <-> 2 proton + 5,10-Methylenetetrahydrofolate + Nicotinamide adenine dinucleotide phosphate - reduced | cytosol | - | g.212102.CDS.4487 | -
Methylenetetrahydrofolate Dehydrogenase (NADP) | 5,10-Methylenetetrahydrofolate + Nicotinamide adenine dinucleotide phosphate <-> 5,10-Methenyltetrahydrofolate + Nicotinamide adenine dinucleotide phosphate - reduced | cytosol | 1.5.1.5 | g.212102.CDS.531 and g.212102.CDS.531 | -
aminomethyltransferase | 5-formyltetrahydrofolate(2-) + proton <-> Water + 5,10-Methenyltetrahydrofolate | cytosol | - | g.212102.CDS.2565 | -
Methenyltetrahydrofolate Cyclohydrolase | Water + 5,10-Methenyltetrahydrofolate <-> 10-Formyltetrahydrofolate + proton | cytosol | 1.5.1.15, 3.5.4.9 | g.212102.CDS.531 and g.212102.CDS.531 | -
Folylpolyglutamate Synthetase (10Fthf) | 10-Formyltetrahydrofolate + ATP + 4 L-glutamate(1-) -> 10-formyltetrahydrofolate-[Glu](5) + ADP + 3 Water + proton + hydrogenphosphate | cytosol | - | g.212102.CDS.2018 and g.212102.CDS.2018 | -
formyltetrahydrofolate deformylase | 10-Formyltetrahydrofolate + Water -> Formate + proton + 5,6,7,8-Tetrahydrofolate | cytosol | 3.5.1.10 | g.212102.CDS.2213 | -
5-Methyltetrahydrofolate:NAD+ Oxidoreductase / Ec:1.5.1.20 | 5-Methyltetrahydrofolate + Nicotinamide adenine dinucleotide <-> 2 proton + 5,10-Methylenetetrahydrofolate + Nicotinamide adenine dinucleotide - reduced | cytosol | - | g.212102.CDS.4487 | -
dihydropteroate synthase | 2-Amino-4-hydroxy-6-hydroxymethyl-7,8-dihydropteridine diphosphate + 4-Aminobenzoate -> Dihydropteroate + Diphosphate | cytosol | 2.5.1.15 | g.212102.CDS.3540 | -
alkaline phosphatase (Dihydroneopterin) | 7,8-dihydroneopterin 3-triphosphate(4-) + 3 Water -> Dihydroneopterin + 2 proton + 3 hydrogenphosphate | cytosol | 3.1.3.1 | g.212102.CDS.824 | -
dihydroneopterin aldolase | Dihydroneopterin -> 2-Amino-4-hydroxy-6-hydroxymethyl-7,8-dihydropteridine + glycolaldehyde | cytosol | - | g.212102.CDS.3773 | -
2-amino-4-hydroxy-6-hydroxymethyldihydropteridine diphosphokinase | 2-Amino-4-hydroxy-6-hydroxymethyl-7,8-dihydropteridine + ATP -> 2-Amino-4-hydroxy-6-hydroxymethyl-7,8-dihydropteridine diphosphate + AMP + proton | cytosol | - | g.212102.CDS.182 | -
Dihydroneopterin triphosphate pyrophosphatase | 7,8-dihydroneopterin 3-triphosphate(4-) + Water -> Dihydroneopterin monophosphate + proton + Diphosphate | cytosol | 3.6.1.67 | g.212102.CDS.2404 | -
5-Formethyltetrahydrofolate Cyclo-Ligase | 5-formyltetrahydrofolate(2-) + ATP -> ADP + 5,10-Methenyltetrahydrofolate + hydrogenphosphate | cytosol | 6.3.3.2 | g.212102.CDS.3932 | -
GTP 7, 8-8, 9-Dihydrolase | GTP + Water -> Formamidopyrimidine nucleoside triphosphate | cytosol | 3.5.4.16 | g.212102.CDS.2138 | -
Formamidopyrimidine Nucleoside Triphosphate 7, 8-8, 9-Dihydrolase | Formamidopyrimidine nucleoside triphosphate + Water -> 2,5-Diaminopyrimidine nucleoside triphosphate + Formate + proton | cytosol | 3.5.4.16 | g.212102.CDS.2138 | -
GTP 7, 8-8, 9-Dihydrolase | 2,5-Diaminopyrimidine nucleoside triphosphate -> 2,5-Diamino-6-(5-triphosphoryl-3,4-trihydroxy-2-oxopentyl)- amino-4-oxopyrimidine | cytosol | 3.5.4.16 | g.212102.CDS.2138 | -
2-Amino-4-Hydroxy-6- (Erythro-1, 2, 3-Trihydroxypropyl) Dihydropteridine Triphosphate 7, 8-8, 9-Dihydrolase | 7,8-dihydroneopterin 3-triphosphate(4-) + Water -> 2,5-Diamino-6-(5-triphosphoryl-3,4-trihydroxy-2-oxopentyl)- amino-4-oxopyrimidine | cytosol | 3.5.4.16 | g.212102.CDS.2138 | -